AGORA2 Clostridium perfringens ATCC 13124: Purine catabolism
Organism: Clostridium perfringens ATCC 13124
11 reactions and 13 genes.

- Adenosine + H2O + H+ => Inosine + Ammonium in the cytosol. Adenosine Deaminase (EC 3.5.4.4), encoded by g.203.peg.1007. Rhea 24411; KEGG R01560; MetaNetX MNXR95432.
- Inosine + phosphate <=> Hypoxanthine + alpha-D-Ribose 1-phosphate in the cytosol. Purine-Nucleoside Phosphorylase (Inosine) (EC 2.4.2.1, 2.4.2.15), encoded by g.203.peg.2853 or g.203.peg.1469 or g.203.peg.552. Rhea 27649; KEGG R01863; MetaNetX MNXR103347.
- Deoxyinosine + phosphate <=> 2-Deoxy-D-ribose 1-phosphate + Hypoxanthine in the cytosol. Purine-Nucleoside Phosphorylase (Deoxyinosine) (EC 2.4.2.1, 2.4.2.4), encoded by g.203.peg.2853 or g.203.peg.1469 or g.203.peg.552. Rhea 27753; KEGG R02748; MetaNetX MNXR103348.
- 2-deoxyadenosine + phosphate <=> 2-Deoxy-D-ribose 1-phosphate + Adenine in the cytosol. Purine-Nucleoside Phosphorylase (Deoxyadenosine) (EC 2.4.2.1), encoded by g.203.peg.2853 or g.203.peg.1469 or g.203.peg.552. Rhea 27745; KEGG R02557; MetaNetX MNXR103344.
- Deoxyguanosine + phosphate <=> 2-Deoxy-D-ribose 1-phosphate + Guanine in the cytosol. Purine-Nucleoside Phosphorylase (Deoxyguanosine) (EC 2.4.2.1, 2.4.2.4), encoded by g.203.peg.1469 or g.203.peg.2853 or g.203.peg.552. Rhea 27741; KEGG R01969; MetaNetX MNXR103346.
- Guanine + H2O + H+ => Ammonium + Xanthine in the cytosol. Guanine Deaminase (EC 3.5.4.3), encoded by g.203.peg.1007. Rhea 14668; KEGG R01676; MetaNetX MNXR100464.
- 5-Phospho-alpha-D-ribose 1-diphosphate + Xanthine => Diphosphate + Xanthosine 5-phosphate in the cytosol. xanthine phosphoribosyltransferase (EC 2.4.2.22, 2.4.2.8), encoded by 195103.1.1448.peg or 195103.1.299.peg. KEGG R02142; MetaNetX MNXR105243.
- Diphosphate + Xanthosine 5-phosphate <=> 5-Phospho-alpha-D-ribose 1-diphosphate + Xanthine in the cytosol. Xanthine phosphoribosyltransferase, reversible (EC 2.4.2.22, 2.4.2.8), encoded by (g.203.peg.1116 or g.203.peg.1143) or (g.203.peg.2005 or g.203.peg.862). MetaNetX MNXR70076.
- Guanosine + phosphate <=> Guanine + alpha-D-Ribose 1-phosphate in the cytosol. Purine-Nucleoside Phosphorylase (Guanosine) (EC 2.4.2.1, 2.4.2.15), encoded by g.203.peg.552 or g.203.peg.1469 or g.203.peg.2853. Rhea 13236; KEGG R02147; MetaNetX MNXR103345.
- Adenosine + H2O => Adenine + D-ribose in the cytosol. adenosine hydrolase (EC 3.2.2.8), encoded by g.203.peg.2652. MetaNetX MNXR68287.
- H2O + IMP => Inosine + phosphate in the cytosol. 5-Nucleotidase (IMP) (EC 3.1.3.5, 3.1.3.99), encoded by g.203.peg.1103 or g.203.peg.1982. Rhea 27721; KEGG R01126; MetaNetX MNXR102030.